Pantothenate and CoA biosynthesis in Symbiobacterium thermophilum IAM 14863
Subsystem of Symbiobacterium thermophilum IAM 14863 (ModelSEED/ProjectNotebooks), a genome-scale metabolic model of Symbiobacterium thermophilum IAM 14863. It holds 12 reactions and 9 genes.
The model file names no subsystems; reactions are grouped by the subsystem or pathway that their identifiers have in BiGG, VMH, KEGG or MetaCyc, so a group may be only a fragment of its pathway.

- PAN + ATP <-> ADP + 4-phosphopantothenate in the cytosol. ATP:pantothenate 4'-phosphotransferase (EC 2.7.1.33), encoded by peg_3054 and peg_3055.
- L-Cysteine + ATP + 4-phosphopantothenate -> PPi + (R)-4'-Phosphopantothenoyl-L-cysteine + AMP in the cytosol. (R)-4'-Phosphopantothenate:L-cysteine ligase (EC 6.3.2.5, 6.3.2.51), encoded by peg_1286.
- (R)-4'-Phosphopantothenoyl-L-cysteine + H+ -> CO2 + Phosphopantetheine in the cytosol. N-[(R)-4'-Phosphopantothenoyl]-L-cysteine carboxy-lyase (EC 4.1.1.36), encoded by peg_1286.
- ACP + H2O <-> apo-ACP + Phosphopantetheine in the cytosol. [Acyl-carrier-protein] 4'-pantetheine-phosphohydrolase (EC 3.1.4.14), encoded by GAP.
- Phosphopantetheine + ATP <-> PPi + Dephospho-CoA in the cytosol. ATP:pantetheine-4'-phosphate adenylyltransferase (EC 2.7.7.3), encoded by peg_1381.
- Dephospho-CoA + ATP -> CoA + ADP in the cytosol. ATP:dephospho-CoA 3'-phosphotransferase (EC 2.7.1.24), encoded by peg_815.
- CoA + apo-ACP <-> ACP + Adenosine 3-5-bisphosphate in the cytosol. CoA:apo-[acyl-carrier-protein] pantetheinephosphotransferase (EC 2.7.8.-, 2.7.8.7), encoded by peg_2812.
- L-Cysteine + 4-phosphopantothenate + CTP -> CMP + PPi + (R)-4'-Phosphopantothenoyl-L-cysteine in the cytosol. phosphopantothenate-cysteine ligase (EC 6.3.2.5), encoded by peg_1286.
- ALCTT + NADPH + H+ <-> 2,3-Dihydroxy-isovalerate + NADP in the cytosol. 2,3-Dihydroxy-3-methylbutanoate:NADP+ oxidoreductase (isomerizing) (EC 1.1.1.86), encoded by peg_2576.
- 2,3-Dihydroxy-isovalerate -> 3-Methyl-2-oxobutanoate + H2O in the cytosol. 2,3-Dihydroxy-3-methylbutanoate hydro-lyase (EC 4.2.1.9), encoded by peg_2573.
- 3-Methyl-2-oxobutanoate + 5-10-Methylenetetrahydrofolate + H2O <-> Tetrahydrofolate + 2-Dehydropantoate in the cytosol. 5,10-Methylenetetrahydrofolate:3-methyl-2-oxobutanoate (EC 2.1.2.11), encoded by GAP.
- NADP + Pantoate <-> 2-Dehydropantoate + NADPH + H+ in the cytosol. (R)-Pantoate:NADP+ 2-oxidoreductase (EC 1.1.1.169), encoded by peg_2576.